A KEGG organism pathway
Organism: Thermococcus radiotolerans (Prokaryotes > Archaea > Methanobacteriota > Thermococcus)
The steps and any description are KEGG's general ones. This genome's genes are matched to them by orthology.

## Reaction sequence 1
(1) UMP <=> UDP. ATP + UMP <=> ADP + UDP (R00158, EC 2.7.4.22). Catalysed by uridylate kinase: A3L10_06845.
(2) UDP <=> UTP. ATP + UDP <=> ADP + UTP (R00156, EC 2.7.4.6). Catalysed by nucleoside-diphosphate kinase: A3L10_01140.
(3) UTP => CTP. ATP + UTP + Ammonia <=> ADP + Orthophosphate + CTP (R00571, EC 6.3.4.2). Catalysed by CTP synthase: pyrG (A3L10_04115). Alternatively: ATP + UTP + L-Glutamine + H2O <=> ADP + Orthophosphate + CTP + L-Glutamate (R00573, EC 6.3.4.2). Catalysed by CTP synthase: pyrG.
(4) CTP <=> CDP. ATP + CDP <=> ADP + CTP (R00570, EC 2.7.4.6). Catalysed by nucleoside-diphosphate kinase: A3L10_01140.

## Reaction sequence 2
(1) IMP => N6-(1,2-Dicarboxyethyl)-AMP. GTP + IMP + L-Aspartate <=> GDP + Orthophosphate + N6-(1,2-Dicarboxyethyl)-AMP (R01135, EC 6.3.4.4). Catalysed by adenylosuccinate synthase: A3L10_01390.
(2) N6-(1,2-Dicarboxyethyl)-AMP => AMP. N6-(1,2-Dicarboxyethyl)-AMP <=> Fumarate + AMP (R01083, EC 4.3.2.2). Catalysed by adenylosuccinate lyase: A3L10_01265.
(3) AMP <=> ADP. ATP + AMP <=> 2 ADP (R00127, EC 2.7.4.3). Catalysed by adenylate kinase: A3L10_01925, A3L10_05040, A3L10_05430; adenylate kinase: A3L10_03040.
(4) ADP <=> ATP. ATP + NDP <=> ADP + Nucleoside triphosphate (R00331, EC 2.7.4.6). Catalysed by nucleoside-diphosphate kinase: A3L10_01140.

## Reaction sequence 3
(1) ADP => dADP. dADP + Thioredoxin disulfide + H2O <=> Thioredoxin + ADP (R02017, EC 1.17.4.1). Catalysed by ribonucleoside-diphosphate reductase alpha chain: A3L10_09535.
(2) dADP <=> dATP. ATP + dADP <=> ADP + dATP (R01137, EC 2.7.4.6). Catalysed by nucleoside-diphosphate kinase: A3L10_01140.
(3) New starting compound: GDP => dGDP. dGDP + Thioredoxin disulfide + H2O <=> GDP + Thioredoxin (R02019, EC 1.17.4.1). Catalysed by ribonucleoside-diphosphate reductase alpha chain: A3L10_09535.
(4) dGDP <=> dGTP. ATP + dGDP <=> ADP + dGTP (R01857, EC 2.7.4.6). Catalysed by nucleoside-diphosphate kinase: A3L10_01140.
(5) New starting compound: CDP => dCDP. dCDP + Thioredoxin disulfide + H2O <=> Thioredoxin + CDP (R02024, EC 1.17.4.1). Catalysed by ribonucleoside-diphosphate reductase alpha chain: A3L10_09535.
(6) dCDP <=> dCTP. ATP + dCDP <=> ADP + dCTP (R02326, EC 2.7.4.6). Catalysed by nucleoside-diphosphate kinase: A3L10_01140.
(7) New starting compound: UDP <=> dUDP. dUDP + Thioredoxin disulfide + H2O <=> Thioredoxin + UDP (R02018, EC 1.17.4.1). Catalysed by ribonucleoside-diphosphate reductase alpha chain: A3L10_09535.
(8) dUDP <=> dUTP. ATP + dUDP <=> ADP + dUTP (R02331, EC 2.7.4.6). Catalysed by nucleoside-diphosphate kinase: A3L10_01140.

## Reaction sequence 4 (genes listed for only part of it)
(1) UDP <=> dUDP. Reaction R02018 (A3L10_09535), as in step 7 of reaction sequence 3.
(2) dUDP <=> dUTP. Reaction R02331 (A3L10_01140), as in step 8 of reaction sequence 3.
(3) dUTP => dUMP. Reaction R02100. No gene is listed for this step.
(4) dUMP => dTMP. 5,10-Methylenetetrahydrofolate + dUMP + NADPH + H+ <=> Tetrahydrofolate + dTMP + NADP+ (R06613, EC 2.1.1.148). Catalysed by thymidylate synthase (FAD): A3L10_03645.
(5) dTMP => dTDP. ATP + dTMP <=> ADP + dTDP (R02094, EC 2.7.4.9). Catalysed by dTMP kinase: A3L10_04430.
(6) dTDP <=> dTTP. ATP + dTDP <=> ADP + dTTP (R02093, EC 2.7.4.6). Catalysed by nucleoside-diphosphate kinase: A3L10_01140.

## Reaction sequence 5 (genes listed for only part of it)
(1) IMP => Xanthosine 5'-phosphate. IMP + NAD+ + H2O <=> Xanthosine 5'-phosphate + NADH + H+ (R01130, EC 1.1.1.205). Catalysed by IMP dehydrogenase: A3L10_09765.
(2) Xanthosine 5'-phosphate => GMP. ATP + Xanthosine 5'-phosphate + Ammonia <=> AMP + Diphosphate + GMP (R01230, EC 6.3.5.2). Catalysed by GMP synthase (glutamine-hydrolysing): A3L10_09845, A3L10_09850. Alternatively: ATP + Xanthosine 5'-phosphate + L-Glutamine + H2O <=> AMP + Diphosphate + GMP + L-Glutamate (R01231, EC 6.3.5.2). Catalysed by GMP synthase (glutamine-hydrolysing): A3L10_09845, A3L10_09850.
(3) GMP <=> GDP. Reaction R00332. No gene is listed for this step.
(4) GDP <=> GTP. ATP + GDP <=> ADP + GTP (R00330, EC 2.7.4.6). Catalysed by nucleoside-diphosphate kinase: A3L10_01140.

## Further reactions
- IMP => Inosine. IMP + H2O <=> Inosine + Orthophosphate (R01126, EC 3.1.3.5). Catalysed by 5'/3'-nucleotidase: A3L10_02890.
- AMP => Adenosine. AMP + H2O <=> Adenosine + Orthophosphate (R00183, EC 3.1.3.5). Catalysed by 5'/3'-nucleotidase: A3L10_02890.
- GMP => Guanosine. GMP + H2O <=> Guanosine + Orthophosphate (R01227, EC 3.1.3.5). Catalysed by 5'/3'-nucleotidase: A3L10_02890.
- Guanosine <=> Guanine. Guanosine + Orthophosphate <=> Guanine + alpha-D-Ribose 1-phosphate (R02147, EC 2.4.2.15). Catalysed by guanosine phosphorylase: A3L10_05235.
- AMP => Adenine. AMP + Orthophosphate <=> Adenine + D-Ribose 1,5-bisphosphate (R10836, EC 2.4.2.57). Catalysed by AMP phosphorylase: A3L10_00560.
- dGMP => Deoxyguanosine. dGMP + H2O <=> Deoxyguanosine + Orthophosphate (R01968, EC 3.1.3.5). Catalysed by 5'/3'-nucleotidase: A3L10_02890.
- Uracil => UMP. UMP + Diphosphate <=> Uracil + 5-Phospho-alpha-D-ribose 1-diphosphate (R00966, EC 2.4.2.9). Catalysed by uracil phosphoribosyltransferase: A3L10_05005.
- UMP => Uridine. UMP + H2O <=> Uridine + Orthophosphate (R00963, EC 3.1.3.5). Catalysed by 5'/3'-nucleotidase: A3L10_02890.
- UMP => Uracil. UMP + Orthophosphate <=> Uracil + D-Ribose 1,5-bisphosphate (R10838, EC 2.4.2.57). Catalysed by AMP phosphorylase: A3L10_00560.
- Uridine <=> Uracil. Uridine + Orthophosphate <=> Uracil + alpha-D-Ribose 1-phosphate (R01876, EC 2.4.2.3). Catalysed by uridine phosphorylase: A3L10_05215.
- CMP => Cytidine. CMP + H2O <=> Cytidine + Orthophosphate (R00511, EC 3.1.3.5). Catalysed by 5'/3'-nucleotidase: A3L10_02890.
- Cytidine => CMP. ATP + Cytidine <=> ADP + CMP (R00513, EC 2.7.1.213). Catalysed by cytidine kinase: A3L10_08755.
- CMP <=> CDP. ATP + CMP <=> ADP + CDP (R00512, EC 2.7.4.25). Catalysed by CMP/dCMP kinase: A3L10_05415.
- CMP => Cytosine. CMP + Orthophosphate <=> Cytosine + D-Ribose 1,5-bisphosphate (R10837, EC 2.4.2.57). Catalysed by AMP phosphorylase: A3L10_00560.
- dCMP => dUMP. dCMP + H2O <=> dUMP + Ammonia (R01663, EC 3.5.4.12). Catalysed by dCMP deaminase: A3L10_07020.
- dUMP => dUDP. ATP + dUMP <=> ADP + dUDP (R02098, EC 2.7.4.9). Catalysed by dTMP kinase: A3L10_04430.
- dUMP => Deoxyuridine. dUMP + H2O <=> Deoxyuridine + Orthophosphate (R02102, EC 3.1.3.5). Catalysed by 5'/3'-nucleotidase: A3L10_02890.
- Deoxyuridine => dUMP. ATP + Deoxyuridine <=> ADP + dUMP (R02099, EC 2.7.1.21). Catalysed by thymidine kinase: A3L10_06220.
- dCMP => Deoxycytidine. dCMP + H2O <=> Deoxycytidine + Orthophosphate (R01664, EC 3.1.3.5). Catalysed by 5'/3'-nucleotidase: A3L10_02890.
- dCMP <=> dCDP. ATP + dCMP <=> ADP + dCDP (R01665, EC 2.7.4.25). Catalysed by CMP/dCMP kinase: A3L10_05415.
- dCTP => dUTP. dCTP + H2O <=> dUTP + Ammonia (R02325, EC 3.5.4.13). Catalysed by dCTP deaminase: A3L10_04380.
- dTMP => Thymidine. dTMP + H2O <=> Thymidine + Orthophosphate (R01569, EC 3.1.3.5). Catalysed by 5'/3'-nucleotidase: A3L10_02890.
- Thymidine => dTMP. ATP + Thymidine <=> ADP + dTMP (R01567, EC 2.7.1.21). Catalysed by thymidine kinase: A3L10_06220.
- dTTP => dTMP. dTTP + H2O <=> dTMP + Diphosphate (R11323, EC 3.6.1.-). Catalysed by nucleoside triphosphate pyrophosphatase: A3L10_00475.
- Xanthosine 5'-phosphate => Xanthosine. Xanthosine 5'-phosphate + H2O <=> Xanthosine + Orthophosphate (R02719, EC 3.1.3.5). Catalysed by 5'/3'-nucleotidase: A3L10_02890.
- ATP => ADP. ATP + H2O <=> ADP + Orthophosphate (R00086, EC 3.6.1.15). Catalysed by nucleoside-triphosphatase: A3L10_01245.
- ATP => dATP. ATP + Formate <=> dATP + CO2 + H2O (R11634, EC 1.1.98.6). Catalysed by ribonucleoside-triphosphate reductase (formate): A3L10_09730.
- GTP => dGTP. GTP + Formate <=> dGTP + CO2 + H2O (R11633, EC 1.1.98.6). Catalysed by ribonucleoside-triphosphate reductase (formate): A3L10_09730.
- UTP => UMP. UTP + H2O <=> UMP + Diphosphate (R00662, EC 3.6.1.-). Catalysed by nucleoside triphosphate pyrophosphatase: A3L10_00475.
- UTP => dUTP. UTP + Formate <=> dUTP + CO2 + H2O (R11635, EC 1.1.98.6). Catalysed by ribonucleoside-triphosphate reductase (formate): A3L10_09730.
- CTP => CMP. CTP + H2O <=> CMP + Diphosphate (R00515, EC 3.6.1.-). Catalysed by nucleoside triphosphate pyrophosphatase: A3L10_00475.
- CTP => dCTP. CTP + Formate <=> dCTP + CO2 + H2O (R11636, EC 1.1.98.6). Catalysed by ribonucleoside-triphosphate reductase (formate): A3L10_09730.
- XTP => Xanthosine 5'-phosphate. XTP + H2O <=> Xanthosine 5'-phosphate + Diphosphate (R02720, EC 3.6.1.66). Catalysed by XTP/dITP diphosphohydrolase: A3L10_08380.
- dIDP <=> dITP. ATP + dIDP <=> ADP + dITP (R03530, EC 2.7.4.6). Catalysed by nucleoside-diphosphate kinase: A3L10_01140.
- dITP => 2'-Deoxyinosine 5'-phosphate. dITP + H2O <=> 2'-Deoxyinosine 5'-phosphate + Diphosphate (R03531, EC 3.6.1.66). Catalysed by XTP/dITP diphosphohydrolase: A3L10_08380.
- 2'-Deoxyinosine 5'-phosphate => Deoxyinosine. 2'-Deoxyinosine 5'-phosphate + H2O <=> Deoxyinosine + Orthophosphate (R12958, EC 3.1.3.5). Catalysed by 5'/3'-nucleotidase: A3L10_02890.
- IDP <=> ITP. ATP + IDP <=> ADP + ITP (R00722, EC 2.7.4.6). Catalysed by nucleoside-diphosphate kinase: A3L10_01140.
- dAMP <=> dADP. ATP + dAMP <=> ADP + dADP (R01547, EC 2.7.4.3). Catalysed by adenylate kinase: A3L10_01925, A3L10_05040, A3L10_05430; adenylate kinase: A3L10_03040.
- dAMP => Deoxyadenosine. dAMP + H2O <=> Deoxyadenosine + Orthophosphate (R02088, EC 3.1.3.5). Catalysed by 5'/3'-nucleotidase: A3L10_02890.

The pathway described above: Nucleotide metabolism - Thermococcus radiotolerans
KEGG pathway trl01232
Class: Pathway map

## Modules complete in this genome
- Adenine ribonucleotide biosynthesis, IMP => ADP,ATP (M00049)
- Pyrimidine ribonucleotide biosynthesis, UMP => UDP/UTP,CDP/CTP (M00052)
